Purine catabolism in Bifidobacterium longum NCC2705
Subsystem of AGORA 1.03 Bifidobacterium longum NCC2705, a genome-scale metabolic model of Bifidobacterium longum NCC2705. It holds 7 reactions and 9 genes.

reaction | equation | compartment | EC | gene rule | PMID
5aizc decarboxylase | 5-amino-1-(5-phospho-D-ribosyl)imidazole-4-carboxylate + proton -> 5-amino-1-(5-phospho-D-ribosyl)imidazole + carbon dioxide | cytosol | - | 206672.9.peg.839 and 206672.9.peg.840 | -
adenosine hydrolase | Adenosine + Water -> Adenine + D-ribose | cytosol | 3.2.2.1, 3.2.2.7, 3.2.2.8 | 206672.9.peg.1046 or 206672.9.peg.109 or 206672.9.peg.1824 | -
R06605 (unclear reaction, KEGG) | 5-Hydroxy-2-oxo-4-ureido-2,5-dihydro-1H-imidazole-5-carboxylate + proton -> (R)-Allantoin + carbon dioxide | cytosol | - | - | -
2-oxo-4-hydroxy-4-carboxy-5-ureidoimidazoline decarboxylase | 5-Hydroxy-2-oxo-4-ureido-2,5-dihydro-1H-imidazole-5-carboxylate + proton -> Allantoin + carbon dioxide | cytosol | - | - | -
RE3352C | 5-Hydroxyisourate + Water <-> Allantoin + carbon dioxide | cytosol | - | - | -
5-Nucleotidase (IMP) | Water + IMP -> Inosine + hydrogenphosphate | cytosol | 3.1.3.5, 3.1.3.99 | 206672.9.peg.16 or 206672.9.peg.27 | -
xanthine phosphoribosyltransferase | 5-Phospho-alpha-D-ribose 1-diphosphate + Xanthine -> Diphosphate + Xanthosine 5-phosphate | cytosol | 2.4.2.22, 2.4.2.8 | 206672.9.peg.1736 or 206672.9.peg.588 | -

Genes: 206672.9.peg.839, 206672.9.peg.840, 206672.9.peg.1046, 206672.9.peg.109, 206672.9.peg.1824, 206672.9.peg.16, 206672.9.peg.27, 206672.9.peg.1736, 206672.9.peg.588